One subsystem of AGORA2 Staphylococcus aureus M1405, a genome-scale metabolic model of Staphylococcus aureus M1405, version 2.01: 3 reactions and 1 gene.

1. Myo-Inositol 1-Phosphatase, EC 3.1.3.25
   Water + 1D-myo-inositol 1-phosphate(2-) => myo-inositol + hydrogenphosphate  (cytosol)
   Genes: WWQ_RS09080

2. Myo-Inositol 3-Phosphatase, EC 3.1.3.25
   Water + 1D-myo-inositol 3-phosphate(2-) => myo-inositol + hydrogenphosphate  (cytosol)
   Genes: WWQ_RS09080

3. Myo-Inositol 4-Phosphatase, EC 3.1.3.25
   Water + 1D-myo-inositol 4-phosphate(2-) => myo-inositol + hydrogenphosphate  (cytosol)
   Genes: WWQ_RS09080

Subsystem: Inositol phosphate metabolism